A KEGG organism pathway
Organism: Marinomonas sp. THO17 (Prokaryotes > Bacteria > other Gammaproteobacteria > Marinomonas)
Derived from the reference map by orthology, which does not show that the pathway is active here.
Only part of this genome's gene assignments is listed here.

[Reaction sequence 1 (genes listed for only part of it)]
Step 1: Catechol => cis,cis-Muconate. Catechol + Oxygen <=> cis,cis-Muconate (R00817, EC 1.13.11.1). Catalysed by catechol 1,2-dioxygenase: catA (THO17_20170).
Step 2: cis,cis-Muconate => (S)-5-Oxo-2,5-dihydrofuran-2-acetate. Reaction R06989.
Step 3: (S)-5-Oxo-2,5-dihydrofuran-2-acetate <=> 2-Oxo-2,3-dihydrofuran-5-acetate (R06990, EC 5.3.3.4). Catalysed by muconolactone D-isomerase: catC (THO17_20180).
Step 4: 2-Oxo-2,3-dihydrofuran-5-acetate => 3-Oxoadipate. 2-Oxo-2,3-dihydrofuran-5-acetate + H2O <=> 3-Oxoadipate (R02991, EC 3.1.1.24). Catalysed by 3-oxoadipate enol-lactonase: pcaD (THO17_20250).

[Further reactions]
  2-Hydroxymuconate <=> gamma-Oxalocrotonate (R03966, EC 5.3.2.6). Catalysed by 4-oxalocrotonate tautomerase: THO17_07960.
  2-Hydroxy-5-methyl-cis,cis-muconate <=> 2-Oxo-5-methyl-cis-muconate (R05389, EC 5.3.2.6). Catalysed by 4-oxalocrotonate tautomerase: THO17_07960.
  p-Tolualdehyde => Toluate. p-Tolualdehyde + NADP+ + H2O <=> Toluate + NADPH + H+ (R05289, EC 1.2.1.28). Catalysed by benzaldehyde dehydrogenase (NAD): THO17_26900.
  2-Methylbenzaldehyde => o-Toluate. 2-Methylbenzaldehyde + NADP+ + H2O <=> o-Toluate + NADPH + H+ (R05663, EC 1.2.1.28). Catalysed by benzaldehyde dehydrogenase (NAD): THO17_26900.
  3-Methylbenzaldehyde => m-Methylbenzoate. 3-Methylbenzaldehyde + NADP+ + H2O <=> m-Methylbenzoate + NADPH + H+ (R05664, EC 1.2.1.28). Catalysed by benzaldehyde dehydrogenase (NAD): THO17_26900.
  Benzaldehyde => Benzoate. Benzaldehyde + NAD+ + H2O <=> Benzoate + NADH + H+ (R01419, EC 1.2.1.28). Catalysed by benzaldehyde dehydrogenase (NAD): THO17_26900.
  4-Methylcatechol => 3-Methyl-cis,cis-hexadienedioate. 4-Methylcatechol + Oxygen <=> 3-Methyl-cis,cis-hexadienedioate (R05299, EC 1.13.11.1). Catalysed by catechol 1,2-dioxygenase: catA.
  2-Carboxy-2,5-dihydro-5-oxofuran-2-acetate => 2-Oxo-2,3-dihydrofuran-5-acetate. 2-Carboxy-2,5-dihydro-5-oxofuran-2-acetate <=> 2-Oxo-2,3-dihydrofuran-5-acetate + CO2 (R03470, EC 4.1.1.44). Catalysed by 4-carboxymuconolactone decarboxylase: THO17_10820.
  4-Hydroxybenzoate => 3,4-Dihydroxybenzoate. 4-Hydroxybenzoate + Oxygen + NADPH + H+ <=> 3,4-Dihydroxybenzoate + NADP+ + H2O (R01298, EC 1.14.13.2). Catalysed by p-hydroxybenzoate 3-monooxygenase: pobA (THO17_28020).
  3-Hydroxybenzaldehyde => 3-Hydroxybenzoate. 3-Hydroxybenzaldehyde + NAD+ + H2O <=> 3-Hydroxybenzoate + NADH + H+ (R07667, EC 1.2.1.28). Catalysed by benzaldehyde dehydrogenase (NAD): THO17_26900.
  1-Hydroxymethylnaphthalene => 1-Naphthaldehyde. 1-Hydroxymethylnaphthalene + NAD+ <=> 1-Naphthaldehyde + NADH + H+ (R06917, EC 1.1.1.1). Catalysed by alcohol dehydrogenase, propanol-preferring: adhP (THO17_04620).
  (2-Naphthyl)methanol => 2-Naphthaldehyde. (2-Naphthyl)methanol + NAD+ <=> 2-Naphthaldehyde + NADH + H+ (R06927, EC 1.1.1.1). Catalysed by alcohol dehydrogenase, propanol-preferring: adhP.

Name of this pathway: Degradation of aromatic compounds - Marinomonas sp. THO17
KEGG pathway math01220
Class: Pathway map

[Modules complete in this genome]
  Catechol ortho-cleavage, catechol => 3-oxoadipate (M00568)
